bin15.mdl (vicru93/Community-scale-metabolic-modelling-in-AD): Glycolysis / Gluconeogenesis
Organism: an organism or community that the file does not name
10 reactions and 13 genes.
The model file names no subsystems; reactions are grouped by the subsystem or pathway that their identifiers have in BiGG, VMH, KEGG or MetaCyc, so a group may be only a fragment of its pathway.

reaction | equation | compartment | EC | gene rule | PMID
rxn01106_c0: 2-Phospho-D-glycerate 2,3-phosphomutase | 2-Phospho-D-glycerate <-> 3-Phosphoglycerate | cytosol | 5.4.2.1, 5.4.2.11, 5.4.2.12 | bin15.fa_assembly.RAST.CDS.210 and bin15.fa_assembly.RAST.CDS.76_mRNA and bin15.fa_assembly.RAST.CDS.210_mRNA and bin15.fa_assembly.RAST.CDS.76 | -
rxn01100_c0: ATP:3-phospho-D-glycerate 1-phosphotransferase | ATP + 3-Phosphoglycerate -> ADP + 1,3-Bisphospho-D-glycerate | cytosol | 2.7.2.3 | - | -
rxn00781_c0: D-Glyceraldehyde-3-phosphate:NAD+ oxidoreductase(phosphorylating) | 1,3-Bisphospho-D-glycerate + NADH + H+ -> NAD + Phosphate + Glyceraldehyde3-phosphate | cytosol | 1.2.1.59, 1.2.1.12 | - | -
rxn00747_c0: D-glyceraldehyde-3-phosphate aldose-ketose-isomerase | Glyceraldehyde3-phosphate <-> Glycerone-phosphate | cytosol | 5.3.1.1 | bin15.fa_assembly.RAST.CDS.607 and bin15.fa_assembly.RAST.CDS.607_mRNA | -
rxn00459_c0: 2-phospho-D-glycerate hydro-lyase (phosphoenolpyruvate-forming) | 2-Phospho-D-glycerate <-> H2O + Phosphoenolpyruvate | cytosol | 4.2.1.11 | bin15.fa_assembly.RAST.CDS.86_mRNA and bin15.fa_assembly.RAST.CDS.86 | -
rxn00148_c0: ATP:pyruvate 2-O-phosphotransferase | ADP + Phosphoenolpyruvate + H+ -> ATP + Pyruvate | cytosol | 2.7.1.40 | bin15.fa_assembly.RAST.CDS.470 and bin15.fa_assembly.RAST.CDS.470_mRNA | -
rxn13974_c0: pyruvate:ferredoxin 2-oxidoreductase (CoA-acetylating) | CoA + Pyruvate + 2 Oxidizedferredoxin -> CO2 + Acetyl-CoA + H+ + 2 Reducedferredoxin | cytosol | 1.2.7.-, 1.2.7.1 | bin15.fa_assembly.RAST.CDS.277 | -
rxn00172_c0: Acetate:CoA ligase (ADP-forming) | ADP + Phosphate + Acetyl-CoA -> ATP + CoA + Acetate | cytosol | 6.2.1.13 | bin15.fa_assembly.RAST.CDS.276_mRNA and bin15.fa_assembly.RAST.CDS.276 | -
rxn00011_c0: pyruvate:thiamin diphosphate acetaldehydetransferase (decarboxylating) | Pyruvate + TPP + H+ -> CO2 + 2-Hydroxyethyl-ThPP | cytosol | 1.2.4.1, 2.2.1.6, 4.1.1.1 | - | -
rxn00544_c0: rxn00544 | 2-Hydroxyethyl-ThPP -> Acetaldehyde + TPP | cytosol | 4.1.1.1 | - | -

Genes: bin15.fa_assembly.RAST.CDS.276_mRNA, bin15.fa_assembly.RAST.CDS.276, bin15.fa_assembly.RAST.CDS.470, bin15.fa_assembly.RAST.CDS.470_mRNA, bin15.fa_assembly.RAST.CDS.607, bin15.fa_assembly.RAST.CDS.607_mRNA, bin15.fa_assembly.RAST.CDS.210, bin15.fa_assembly.RAST.CDS.76_mRNA, bin15.fa_assembly.RAST.CDS.210_mRNA, bin15.fa_assembly.RAST.CDS.76, bin15.fa_assembly.RAST.CDS.86_mRNA, bin15.fa_assembly.RAST.CDS.86, bin15.fa_assembly.RAST.CDS.277